One subsystem of AGORA2 Acinetobacter baumannii UMB001, a genome-scale metabolic model of Acinetobacter baumannii UMB001, version 2.01: 156 reactions and 105 genes.

reaction | equation | compartment | EC | gene rule | PMID
Demand for ATP, Cytosolic | ATP + H2O -> ADP + H+ + phosphate | cytosol | - | - | -
DNA replication | -> DNA replication | cytosol | - | unknown gene and UMB001_RS0101550 and UMB001_RS0101620 and UMB001_RS0102205 and UMB001_RS0105350 and UMB001_RS0101625 and UMB001_RS0111125 and UMB001_RS0111640 and UMB001_RS0112305 and (UMB001_RS0103030 or UMB001_RS0108825) and UMB001_RS0101850 and unknown gene and UMB001_RS0116230 and UMB001_RS0111630 and unknown gene and (UMB001_RS0116645 or UMB001_RS0112965) and unknown gene and UMB001_RS0100860 and UMB001_RS0105585 and UMB001_RS0117555 and UMB001_RS0101560 and UMB001_RS0111645 and unknown gene | -
Protein biosynthesis | -> Protein biosynthesis | cytosol | - | UMB001_RS0104155 and UMB001_RS0104715 and UMB001_RS0105755 and UMB001_RS0108025 and UMB001_RS0103780 and UMB001_RS0109955 and UMB001_RS0111650 and UMB001_RS0112025 and UMB001_RS0110470 and UMB001_RS0110465 and UMB001_RS0112060 and UMB001_RS0112040 and UMB001_RS0109750 and UMB001_RS0101455 and UMB001_RS0101800 and UMB001_RS0107870 and UMB001_RS0108030 and UMB001_RS0105575 and UMB001_RS0109735 and UMB001_RS0112030 and UMB001_RS0112050 and unknown gene and UMB001_RS0114515 and UMB001_RS0108095 and UMB001_RS0112045 and unknown gene and (UMB001_RS0100025 or UMB001_RS0102105) and UMB001_RS0112055 and UMB001_RS0101805 and UMB001_RS0111925 and UMB001_RS0118720 and UMB001_RS0109440 and UMB001_RS0113830 and UMB001_RS0111975 and UMB001_RS0111990 and UMB001_RS0108300 and UMB001_RS0104555 and UMB001_RS0112010 and UMB001_RS0112020 and UMB001_RS0111950 and UMB001_RS0112015 and UMB001_RS0117110 and UMB001_RS0111935 and UMB001_RS0108305 and UMB001_RS0116105 and UMB001_RS0111970 and UMB001_RS0111995 and UMB001_RS0102245 and UMB001_RS0110495 and UMB001_RS0103790 and UMB001_RS0108010 and UMB001_RS0111940 and UMB001_RS0112035 and UMB001_RS0111980 and UMB001_RS0103785 and UMB001_RS0106225 and UMB001_RS0112005 and UMB001_RS0115865 and UMB001_RS0111945 and UMB001_RS0112000 and UMB001_RS0118715 and UMB001_RS0111985 and UMB001_RS0110440 and UMB001_RS0111965 and UMB001_RS0117115 and UMB001_RS0108310 and UMB001_RS0118725 and UMB001_RS0109950 and UMB001_RS0110445 and UMB001_RS0112815 and UMB001_RS0110160 and UMB001_RS0111580 and UMB001_RS0110405 and UMB001_RS0101645 and unknown gene and UMB001_RS0106570 and UMB001_RS0111960 | -
RNA transcription | -> RNA transcription | cytosol | - | UMB001_RS0118730 and unknown genes and UMB001_RS0100500 and UMB001_RS0107960 and UMB001_RS0102360 and UMB001_RS0111655 and UMB001_RS0109745 and unknown gene and UMB001_RS0118735 and UMB001_RS0110015 and UMB001_RS0104635 and UMB001_RS0111930 | -
Boundary reactions, cytosol, leaves the system: 4-Hydroxy-benzyl alcohol; 5-deoxyribose; 5-Methylthio-D-ribose; S-Adenosyl-4-methylthio-2-oxobutanoate; Sodium; Biotin; 5-Deoxyadenosine; [ThiS protein].
Boundary reactions, extracellular space, both ways: 2-Hydroxyphenylacetate; 4-Aminobutanoate; 4-hydroxyphenylacetate; 7-Aminoclonazepam; Malonate; L-cysteate(1-); Acetate; Acetoacetate; Acetaldehyde; N-acetyl-D-glucosamine; Adenine; Adenosylcobalamin; 2-Oxoglutarate; D-alanine; L-alanine; L-alanyl-L-aspartate; L-alanyl-L-glutamine; L-alanyl-L-glutamate; L-alanylglycine; L-alanyl-L-histidine; L-alanyl-L-leucine; L-alanyl-L-threonine; Allantoin; 7-Amino Nitrozepam; Arbutin; L-arginine; L-aspartate; (R)-3-hydroxybutyrate; Butyrate; butanesulfonate; calcium(2+); Cob(I)alamin; Cob(II)alamin; Cadmium; L-cysteinylglycine; Chloramphenicol; Choline; Citrate; Chloride; Carbon dioxide; Co2+; cytosine; Cu2+; Cyanate; Clonazepam; ethanesulfonate; Ethanol; Fe2+; Fe3+; Ferrichrome; D-Fructose; Fumarate; D-Galactonate; galactitol; D-Glucosamine; glycolaldehyde; D-glucose; L-glutamate; Glycine; Glycyl-L-asparagine; Glycyl-L-aspartate; glycine betaine; Gly-Cys; Glycyl-L-glutamine; Glycyl-L-glutamate; Glycylleucine; Glycyl-L-methionine; Glycylphenylalanine; Glycylproline; Glycyl-L-tyrosine; proton; Water; Hexadecanoate (n-C16:0); hexanesulfonate; Hg2+; L-histidine; Hypoxanthine; L-isoleucine; Isethionic acid; potassium; D-lactate; L-lactate; L-leucine; L-lysine; L-malate; Maltose; D-Mannose; methanol; D-Methionine; L-methionine; L-methionyl-L-alanine; L-methionine-R-sulfoxide; L-Methionine Sulfoxide; magnesium; Mn2+; D-Mannitol; 3-(n-Morpholino)Propanesulfonic Acid; Menaquinone 8; methanesulfonate; Sodium; Nicotinate; Nitrosochloramphenicol; Ammonium; Nitrite; Nitrate; Nitrazepam, Benzalin, Neozepam; O2; octadecanoate (n-C18:0); Ornithine; oxalate(2-); phenylacetate; Lead; L-phenylalanine; Protoheme; keto-phenylpyruvate; hydrogenphosphate; Pimelate; (R)-Pantothenate; Diphosphate; L-proline; Riboflavin; Salicin; D-glucitol; D-serine; L-serine; sulfate; Spermidine; Succinate; Sucrose; sulfoacetate; Taurine; Thiamin; Trehalose; L-tryptophan; thiosulfate(2-); tetradecanoate (n-C14:0); L-tyrosine; uracil; L-valine; Xanthine; Zinc.
Boundary reactions, cytosol, both ways: Produced biomass; Sulfur; Thiocarboxy-[ThiS protein].

Genes: UMB001_RS0101550, UMB001_RS0101620, UMB001_RS0102205, UMB001_RS0105350, UMB001_RS0101625, UMB001_RS0111125, UMB001_RS0111640, UMB001_RS0112305, UMB001_RS0103030, UMB001_RS0108825, UMB001_RS0101850, UMB001_RS0116230, UMB001_RS0111630, UMB001_RS0116645, UMB001_RS0112965, UMB001_RS0100860, UMB001_RS0105585, UMB001_RS0117555, UMB001_RS0101560, UMB001_RS0111645, UMB001_RS0104155, UMB001_RS0104715, UMB001_RS0105755, UMB001_RS0108025, UMB001_RS0103780, UMB001_RS0109955, UMB001_RS0111650, UMB001_RS0112025, UMB001_RS0110470, UMB001_RS0110465, UMB001_RS0112060, UMB001_RS0112040, UMB001_RS0109750, UMB001_RS0101455, UMB001_RS0101800, UMB001_RS0107870, UMB001_RS0108030, UMB001_RS0105575, UMB001_RS0109735, UMB001_RS0112030, UMB001_RS0112050, UMB001_RS0114515, UMB001_RS0108095, UMB001_RS0112045, UMB001_RS0100025, UMB001_RS0102105, UMB001_RS0112055, UMB001_RS0101805, UMB001_RS0111925, UMB001_RS0118720, UMB001_RS0109440, UMB001_RS0113830, UMB001_RS0111975, UMB001_RS0111990, UMB001_RS0108300, UMB001_RS0104555, UMB001_RS0112010, UMB001_RS0112020, UMB001_RS0111950, UMB001_RS0112015, UMB001_RS0117110, UMB001_RS0111935, UMB001_RS0108305, UMB001_RS0116105, UMB001_RS0111970, UMB001_RS0111995, UMB001_RS0102245, UMB001_RS0110495, UMB001_RS0103790, UMB001_RS0108010, UMB001_RS0111940, UMB001_RS0112035, UMB001_RS0111980, UMB001_RS0103785, UMB001_RS0106225, UMB001_RS0112005, UMB001_RS0115865, UMB001_RS0111945, UMB001_RS0112000, UMB001_RS0118715, UMB001_RS0111985, UMB001_RS0110440, UMB001_RS0111965, UMB001_RS0117115, UMB001_RS0108310, UMB001_RS0118725, UMB001_RS0109950, UMB001_RS0110445, UMB001_RS0112815, UMB001_RS0110160, UMB001_RS0111580, UMB001_RS0110405, UMB001_RS0101645, UMB001_RS0106570, UMB001_RS0111960, UMB001_RS0118730, UMB001_RS0100500, UMB001_RS0107960, UMB001_RS0102360, UMB001_RS0111655, UMB001_RS0109745, UMB001_RS0118735, UMB001_RS0110015, UMB001_RS0104635, UMB001_RS0111930

Subsystem: Exchange/demand reaction